487.517 (emmamglass/Bacterial_Pathogens_GENRE_Database): fatty acid beta-oxidation II (peroxisome)
Organism: Neisseria meningitidis
3 reactions and 2 genes.
The model file names no subsystems; reactions are grouped by the subsystem or pathway that their identifiers have in BiGG, VMH, KEGG or MetaCyc, so a group may be only a fragment of its pathway.
Gene identifiers with a prefix, such as sphz:E3D81_05400, appear to be sequence matches in KEGG and can belong to other species.

- Myristoyl-CoA + O2 => (2E)-Tetradecenoyl-CoA + H2O2 in the cytosol. Acyl-Coa Oxidase (EC 1.3.3.6), encoded by sphz:E3D81_05400.
- O2 + Palmitoyl-CoA => (2E)-Hexadecenoyl-CoA + H2O2 in the cytosol. Acyl-Coa Oxidase (EC 1.3.3.6), encoded by sphz:E3D81_05400.
- Hexanoyl-CoA + O2 => (2E)-Hexenoyl-CoA + H2O2 in the cytosol. Acyl-Coa Oxidase (EC 1.3.3.6), encoded by sphz:E3D81_05400 or fnu:FN1424.